# Amino sugar and nucleotide sugar metabolism - Klebsiella pneumoniae Kp52.145
KEGG pathway kpnk00520
Organism: Klebsiella pneumoniae Kp52.145 (Prokaryotes > Bacteria > Enterobacteria > Klebsiella)
The steps and any description are KEGG's general ones. This genome's genes are matched to them by orthology.
Class: Metabolism > Carbohydrate metabolism

[UDP-MurNAc biosynthesis, Fru-6P => UDP-MurNAc (module M00995, complete in this genome)]
Step 1: D-Fructose 6-phosphate => D-Glucosamine 6-phosphate. L-Glutamine + D-Fructose 6-phosphate <=> L-Glutamate + D-Glucosamine 6-phosphate (R00768, EC 2.6.1.16). Catalysed by glutamine---fructose-6-phosphate transaminase (isomerizing): glmS (BN49_5073).
Step 2: D-Glucosamine 6-phosphate <=> alpha-D-Glucosamine 1-phosphate. alpha-D-Glucosamine 1-phosphate <=> D-Glucosamine 6-phosphate (R02060, EC 5.4.2.10). Catalysed by phosphoglucosamine mutase: glmM (BN49_0533).
Step 3: alpha-D-Glucosamine 1-phosphate => N-Acetyl-alpha-D-glucosamine 1-phosphate. Acetyl-CoA + alpha-D-Glucosamine 1-phosphate <=> CoA + N-Acetyl-alpha-D-glucosamine 1-phosphate (R05332, EC 2.3.1.157). Catalysed by bifunctional UDP-N-acetylglucosamine pyrophosphorylase / glucosamine-1-phosphate N-acetyltransferase: glmU (BN49_5072).
Step 4: N-Acetyl-alpha-D-glucosamine 1-phosphate => UDP-N-acetyl-alpha-D-glucosamine. UTP + N-Acetyl-alpha-D-glucosamine 1-phosphate <=> Diphosphate + UDP-N-acetyl-alpha-D-glucosamine (R00416, EC 2.7.7.23). Catalysed by bifunctional UDP-N-acetylglucosamine pyrophosphorylase / glucosamine-1-phosphate N-acetyltransferase: glmU.
Step 5: UDP-N-acetyl-alpha-D-glucosamine => UDP-N-acetyl-3-(1-carboxyvinyl)-D-glucosamine. Phosphoenolpyruvate + UDP-N-acetyl-alpha-D-glucosamine <=> UDP-N-acetyl-3-(1-carboxyvinyl)-D-glucosamine + Orthophosphate (R00660, EC 2.5.1.7). Catalysed by UDP-N-acetylglucosamine 1-carboxyvinyltransferase: murA (BN49_0521).
Step 6: UDP-N-acetyl-3-(1-carboxyvinyl)-D-glucosamine => UDP-N-acetylmuramate. UDP-N-acetylmuramate + NAD+ <=> UDP-N-acetyl-3-(1-carboxyvinyl)-D-glucosamine + NADH + H+ (R03191, EC 1.3.1.98). Catalysed by UDP-N-acetylmuramate dehydrogenase: murB (BN49_4486). Alternatively: UDP-N-acetylmuramate + NADP+ <=> UDP-N-acetyl-3-(1-carboxyvinyl)-D-glucosamine + NADPH + H+ (R03192, EC 1.3.1.98). Catalysed by UDP-N-acetylmuramate dehydrogenase: murB.

[UDP-Glc biosynthesis, Glc => UDP-Glc (module M00549, complete in this genome)]
Step 1: alpha-D-Glucose => alpha-D-Glucose 6-phosphate. ATP + alpha-D-Glucose <=> ADP + alpha-D-Glucose 6-phosphate (R01786, EC 2.7.1.2). Catalysed by glucokinase: glk (BN49_3954).
Step 2: alpha-D-Glucose 6-phosphate <=> D-Glucose 1-phosphate. D-Glucose 1-phosphate <=> alpha-D-Glucose 6-phosphate (R00959, EC 5.4.2.2). Catalysed by phosphoglucomutase: pgm (BN49_1765).
Step 3: D-Glucose 1-phosphate <=> UDP-glucose. UTP + D-Glucose 1-phosphate <=> Diphosphate + UDP-glucose (R00289, EC 2.7.7.9). Catalysed by UTP--glucose-1-phosphate uridylyltransferase: galU (BN49_3311), galF (BN49_3731).

[GDP-Man biosynthesis, Fru-6P => GDP-Man (module M01000, complete in this genome)]
Step 1: D-Fructose 6-phosphate <=> D-Mannose 6-phosphate. D-Mannose 6-phosphate <=> D-Fructose 6-phosphate (R00772, EC 5.3.1.8). Catalysed by mannose-6-phosphate isomerase: manA (BN49_2577).
Step 2: D-Mannose 6-phosphate <=> D-Mannose 1-phosphate (R01818, EC 5.4.2.8). Catalysed by phosphomannomutase: manB (BN49_3713).
Step 3: D-Mannose 1-phosphate <=> GDP-mannose. GTP + D-Mannose 1-phosphate <=> Diphosphate + GDP-mannose (R00885, EC 2.7.7.13). Catalysed by mannose-1-phosphate guanylyltransferase: manC (BN49_3714).

[UDP-Gal biosynthesis, Gal => UDP-Gal (module M00554, complete in this genome)]
Step 1: alpha-D-Galactose => alpha-D-Galactose 1-phosphate. ATP + alpha-D-Galactose <=> ADP + alpha-D-Galactose 1-phosphate (R01092, EC 2.7.1.6). Catalysed by galactokinase: gal1 (BN49_1809).
Step 2: alpha-D-Galactose 1-phosphate <=> UDP-alpha-D-galactose. UDP-glucose + alpha-D-Galactose 1-phosphate <=> D-Glucose 1-phosphate + UDP-alpha-D-galactose (R00955, EC 2.7.7.12). Catalysed by UDPglucose--hexose-1-phosphate uridylyltransferase: galT (BN49_1810).

[UDP-GlcA/GalA biosynthesis, UDP-Glc => UDP-GlcA => UDP-GalA (module M00999, complete in this genome)]
Step 1: UDP-glucose => UDP-glucuronate. UDP-glucose + H2O + 2 NAD+ <=> UDP-glucuronate + 2 NADH + 2 H+ (R00286, EC 1.1.1.22). Catalysed by UDPglucose 6-dehydrogenase: ugd (BN49_3712).
Step 2: UDP-glucuronate <=> UDP-D-galacturonate (R01385, EC 5.1.3.6). Catalysed by UDP-glucuronate 4-epimerase: unnamed protein product (BN49_3711).

[UDP-Galf biosynthesis, UDP-Glc => UDP-Galf (module M01004, complete in this genome)]
Step 1: UDP-glucose <=> UDP-alpha-D-galactose (R00291, EC 5.1.3.2). Catalysed by UDP-glucose 4-epimerase: galE (BN49_1811).
Step 2: UDP-alpha-D-galactose <=> UDP-alpha-D-galactofuranose (R00505, EC 5.4.99.9). Catalysed by UDP-galactopyranose mutase: rfbD (BN49_3707).

[Further reactions]
  1,6-Anhydro-N-acetyl-beta-muramate => N-Acetylmuramic acid 6-phosphate. ATP + 1,6-Anhydro-N-acetyl-beta-muramate + H2O <=> ADP + N-Acetylmuramic acid 6-phosphate (R12755, EC 2.7.1.170). Catalysed by anhydro-N-acetylmuramic acid kinase: anmK (BN49_3074).
  N-Acetyl-D-glucosamine => N-Acetyl-D-glucosamine 6-phosphate. ATP + N-Acetyl-D-glucosamine <=> ADP + N-Acetyl-D-glucosamine 6-phosphate (R01201, EC 2.7.1.59). Catalysed by N-acetylglucosamine kinase: nagK (BN49_2203).
  D-Glucosamine 6-phosphate => D-Fructose 6-phosphate. D-Glucosamine 6-phosphate + H2O <=> D-Fructose 6-phosphate + Ammonia (R00765, EC 3.5.99.6). Catalysed by glucosamine-6-phosphate deaminase: nagB (BN49_1753).
  UDP-N-acetyl-alpha-D-glucosamine <=> UDP-N-acetyl-D-mannosamine (R00420, EC 5.1.3.14). Catalysed by UDP-N-acetylglucosamine 2-epimerase (non-hydrolysing): wecB (BN49_4573).
  Chitin => N-Acetyl-D-glucosamine. Chitin + H2O <=> N-Acetyl-D-glucosamine + Chitin (R01206, EC 3.2.1.14). Catalysed by chitinase: unnamed protein product (BN49_2333).
  N-Acetyl-D-mannosamine 6-phosphate <=> N-Acetyl-D-glucosamine 6-phosphate. N-Acetyl-D-glucosamine 6-phosphate <=> N-Acetyl-D-mannosamine 6-phosphate (R02087, EC 5.1.3.9). Catalysed by N-acylglucosamine-6-phosphate 2-epimerase: nanE (BN49_0494).
  N-Acetyl-D-glucosamine 6-phosphate => D-Glucosamine 6-phosphate. N-Acetyl-D-glucosamine 6-phosphate + H2O <=> D-Glucosamine 6-phosphate + Acetate (R02059, EC 3.5.1.25). Catalysed by N-acetylglucosamine-6-phosphate deacetylase: nagA (BN49_1752).
  N-Acetyl-D-glucosamine => N-Acetyl-D-glucosamine 6-phosphate. Protein N(pi)-phospho-L-histidine + N-Acetyl-D-glucosamine <=> Protein histidine + N-Acetyl-D-glucosamine 6-phosphate (R05199, EC 2.7.1.193). Catalysed by sugar PTS system EIIA component: crr (BN49_3974); N-acetylglucosamine PTS system EIICBA or EIICB component: nagE (BN49_1754).
  Chitin => Chitobiose. Chitin + H2O <=> Chitobiose + Chitin (R02334, EC 3.2.1.14). Catalysed by chitinase: unnamed protein product.
  Chitobiose => N-Acetyl-D-glucosamine. Chitobiose + H2O <=> 2 N-Acetyl-D-glucosamine (R00022, EC 3.2.1.52). Catalysed by beta-N-acetylhexosaminidase: nagZ (BN49_2191).
  N-Acetylmuramic acid 6-phosphate <=> N-Acetyl-D-glucosamine 6-phosphate. (R)-Lactate + N-Acetyl-D-glucosamine 6-phosphate <=> N-Acetylmuramic acid 6-phosphate + H2O (R08555, EC 4.2.1.126). Catalysed by N-acetylmuramic acid 6-phosphate etherase: murQ (BN49_2662), unnamed protein product (BN49_0065).
  N-Acetylmuramate => N-Acetylmuramic acid 6-phosphate. N-Acetylmuramate + Protein N(pi)-phospho-L-histidine <=> N-Acetylmuramic acid 6-phosphate + Protein histidine (R08559, EC 2.7.1.192). Catalysed by sugar PTS system EIIA component: crr; N-acetylmuramic acid PTS system EIICB component: unnamed protein product (BN49_0064).
  alpha-D-Glucose 6-phosphate <=> beta-D-Fructose 6-phosphate (R02740, EC 5.3.1.9). Catalysed by glucose-6-phosphate isomerase: pgi (BN49_5019).
  alpha-D-Glucose 6-phosphate <=> D-Fructose 6-phosphate (R13199, EC 5.3.1.9). Catalysed by glucose-6-phosphate isomerase: pgi.
  D-Glucose 1-phosphate <=> ADP-glucose. ATP + D-Glucose 1-phosphate <=> Diphosphate + ADP-glucose (R00948, EC 2.7.7.27). Catalysed by glucose-1-phosphate adenylyltransferase: glgC (BN49_0320).
  1,4-beta-D-Xylan => D-Xylose. D-Xylose + 1,4-beta-D-Xylan <=> 1,4-beta-D-Xylan + H2O (R01433, EC 3.2.1.37). Catalysed by xylan 1,4-beta-xylosidase: xynB (BN49_4726).
  UDP-L-arabinose <=> UDP-L-arabinofuranose (R09009, EC 5.4.99.9). Catalysed by UDP-galactopyranose mutase: rfbD.
  D-Mannose => D-Mannose 6-phosphate. Protein N(pi)-phospho-L-histidine + D-Mannose <=> Protein histidine + D-Mannose 6-phosphate (R02630, EC 2.7.1.191). Catalysed by mannose PTS system EIIA component: unnamed protein product (BN49_1603); mannose PTS system EIIAB component: unnamed protein product (BN49_3438); mannose PTS system EIIC component: unnamed protein product (BN49_3439); mannose PTS system EIID component: unnamed protein product (BN49_3440).
  D-Fructose => D-Fructose 6-phosphate. ATP + D-Fructose <=> ADP + D-Fructose 6-phosphate (R00760, EC 2.7.1.4). Catalysed by fructokinase: unnamed protein product (BN49_1051), scrK (BN49_1559), yajF (BN49_1311).
  D-Glucose => alpha-D-Glucose 6-phosphate. Protein N(pi)-phospho-L-histidine + D-Glucose <=> Protein histidine + alpha-D-Glucose 6-phosphate (R02738, EC 2.7.1.199). Catalysed by sugar PTS system EIIA component: crr; glucose PTS system EIICB or EIICBA component: unnamed protein product (BN49_2186); maltose/glucose PTS system EIICB component: malX (BN49_2574).

[Other genes on the map]
  wecC (BN49_4572): highly similar to UDP-N-acetyl-D-mannosamine dehydrogenase from Shigella flexneri (sp|P67067) [K02472; EC 1.1.1.336]
  arnA (BN49_0272): highly similar to bifunctional polymyxin resistance protein ArnA from Klebsiella pneumoniae subsp. pneumoniae strain ATCC 700721 - MGH 78578 (sp|A6TF98) [K10011; EC 2.1.2.13, 1.1.1.305]
  arnB (BN49_0270): highly similar to UDP-4-amino-4-deoxy-L-arabinose--oxoglutarate aminotransferase from Klebsiella pneumoniae subsp. pneumoniae strain ATCC 700721 - MGH 78578 (sp|A6TFA0) [K07806; EC 2.6.1.87]
  arnC (BN49_0271): highly similar to undecaprenyl-phosphate 4-deoxy-4-formamido-L-arabinose transferase from Klebsiella pneumoniae subsp. pneumoniae strain ATCC 700721 - MGH 78578 (sp|A6TF99) [K10012; EC 2.4.2.53]
  arnD (BN49_0273): highly similar to probable 4-deoxy-4-formamido-L-arabinose-phosphoundecaprenol deformylase ArnD from Klebsiella pneumoniae subsp. pneumoniae strain ATCC 700721 - MGH 78578 (sp|A6TF97) [K13014; EC 3.5.1.-]

[Compounds on the reference map, across all species]
UDP-glucose; D-Glucose; UDP-N-acetyl-alpha-D-glucosamine; UDP-alpha-D-galactose; D-Fructose 6-phosphate; D-Fructose; GDP-mannose; D-Glucose 1-phosphate; CMP-N-acetylneuraminate; N-Acetyl-D-glucosamine; D-Mannose; UDP-glucuronate; D-Xylose; UDP-D-xylose; D-Glucuronate; UDP-N-acetyl-D-galactosamine; D-Arabinose; L-Arabinose; alpha-D-Glucose; N-Acetylneuraminate; D-Mannose 6-phosphate; GDP-L-fucose; D-Glucosamine; D-Galacturonate; D-Glucosamine 6-phosphate; N-Acetyl-D-glucosamine 6-phosphate; GDP-glucose; alpha-D-Galactose 1-phosphate; Chitin; ADP-glucose; CDP-glucose; UDP-D-galacturonate; D-Mannose 1-phosphate; N-Acetyl-D-mannosamine; alpha-D-Glucose 6-phosphate; Pectin; Chitosan; UDP-L-arabinose; GDP-D-mannuronate; alpha-D-Galactose; Ferricytochrome b5; Ferrocytochrome b5; L-Fucose; UDP-N-acetylmuramate; N-Acetyl-D-galactosamine; UDP-N-acetyl-D-mannosamine; CDP-4-dehydro-6-deoxy-D-glucose; GDP-4-dehydro-6-deoxy-D-mannose; UDP-apiose; Chitobiose; CDP-abequose; UDP-L-rhamnose; GDP-L-galactose; 1,4-beta-D-Xylan; Arabinan; N-Acetylmuramate; GDP-6-deoxy-D-talose; L-Fucose 1-phosphate; GDP-6-deoxy-D-mannose; N-Glycoloyl-neuraminate; CDP-3,6-dideoxy-D-glucose; CDP-3,6-dideoxy-D-mannose; CMP-N-glycoloylneuraminate; UDP-alpha-D-galactofuranose; beta-L-Arabinose 1-phosphate; 1-Phospho-alpha-D-galacturonate; UDP-4-dehydro-6-deoxy-D-glucose; N-Acetyl-D-mannosamine 6-phosphate; CDP-4-dehydro-3,6-dideoxy-D-glucose; N-Acetyl-alpha-D-glucosamine 1-phosphate; UDP-N-acetyl-2-amino-2-deoxy-D-glucuronate; UDP-2-acetamido-4-dehydro-2,6-dideoxyglucose; UDP-2-acetamido-4-amino-2,4,6-trideoxy-alpha-D-glucose; UDP-N-acetyl-3-(1-carboxyvinyl)-D-glucosamine; D-Glucuronate 1-phosphate; D-Glucosaminide; alpha-D-Glucosamine 1-phosphate; UDP-N-acetyl-D-mannosaminouronate; N-Acetylneuraminate 9-phosphate; D-Galactosamine 6-phosphate; UDP-6-sulfoquinovose; UDP-N-acetyl-D-galactosaminuronic acid; GDP-L-gulose; UDP-L-Ara4N; UDP-L-Ara4FN; UDP-L-Ara4O; Undecaprenyl phosphate alpha-L-Ara4FN; Undecaprenyl phosphate alpha-L-Ara4N; alpha-D-Arabinopyranose 1-phosphate; N-Acetylmuramic acid 6-phosphate; GDP-D-arabinopyranose; CDP-4-dehydro-3,6-dideoxy-D-glucose epimer; CDP-ascarylose; UDP-4-keto-rhamnose; N-Acetyl-alpha-D-galactosamine 1-phosphate; UDP-L-arabinofuranose; UDP-2,3-diacetamido-2,3-dideoxy-alpha-D-glucuronate; UDP-2,3-diacetamido-2,3-dideoxy-alpha-D-mannuronate; 1,6-Anhydro-N-acetyl-beta-muramate; UDP-2-acetamido-2,6-dideoxy-beta-L-arabino-hexos-4-ulose; UDP-4-amino-4,6-dideoxy-N-acetyl-beta-L-altrosamine; UDP-2,4-bis(acetamido)-2,4,6-trideoxy-beta-L-altropyranose; 2,4-Bis(acetamido)-2,4,6-trideoxy-beta-L-altropyranose; Pseudaminic acid; CMP-pseudaminic acid; UDP-N,N'-diacetylbacillosamine; UDP-2-acetamido-3-amino-2,3-dideoxy-alpha-D-glucuronate; UDP-2-acetamido-2-deoxy-alpha-D-ribo-hex-3-uluronate; N,N'-Diacetyllegionaminate; CMP-N,N'-diacetyllegionaminate; 2,4-Diacetamido-2,4,6-trideoxy-D-mannopyranose; GDP-4-amino-4,6-dideoxy-alpha-D-mannose; GDP-4-acetamido-4,6-dideoxy-alpha-D-mannose; 3-Deoxy-D-glycero-D-galacto-non-2-ulopyranosonate; N-Acetylmuramic acid alpha-1-phosphate; 3-Deoxy-D-glycero-D-galacto-non-2-ulopyranosonate 9-phosphate; CMP-3-deoxy-D-glycero-D-galacto-non-2-ulopyranosonate; alpha-D-Galactosamine 1-phosphate

[Modules complete in this genome]
  UDP-Glc biosynthesis, Glc => UDP-Glc (M00549)
  UDP-Gal biosynthesis, Gal => UDP-Gal (M00554)
  UDP-GlcNAc biosynthesis, prokaryotes, Fru-6P => UDP-GlcNAc (M00909)
  UDP-MurNAc biosynthesis, Fru-6P => UDP-MurNAc (M00995)
  UDP-GlcA/GalA biosynthesis, UDP-Glc => UDP-GlcA => UDP-GalA (M00999)
  UDP-Galf biosynthesis, UDP-Glc => UDP-Galf (M01004)
  GDP-Man biosynthesis, Fru-6P => GDP-Man (M01000)

[Related pathways]
  Glycolysis / Gluconeogenesis; Pentose and glucuronate interconversions; Fructose and mannose metabolism; Galactose metabolism; Ascorbate and aldarate metabolism; Starch and sucrose metabolism; Polyketide sugar unit biosynthesis; Acarbose and validamycin biosynthesis; Lipopolysaccharide biosynthesis; Peptidoglycan biosynthesis
